ABC transporters - Idiomarina sp. OXR-189
KEGG pathway idx02010
Organism: Idiomarina sp. OXR-189 (Prokaryotes > Bacteria > other Gammaproteobacteria > Idiomarina)
Derived from the reference map by orthology, which does not show that the pathway is active here.
Only part of this genome's gene assignments is listed here.
Class: Environmental Information Processing > Membrane transport

[Interactions and regulation (reference wiring, genes placed by orthology)]
- Key: -> activation, -| inhibition, => induced expression, =| repressed expression, --- binding, -+- dissociation, ..> indirect effect, -/- lost interaction, ... state change.
- Phospholipid is linked to mlaF (relation type not given)

[Genes]
- mlaF (UM402_02120): phospholipid/cholesterol/gamma-HCH transport system ATP-binding protein [K02065]
